De Novo Triacylglycerol Biosynthesis TG(18:4(6Z,9Z,12Z,15Z)/20:3(5Z,8Z,11Z)/22:1(13Z)) (SMP0091357, PW092377)

Organism: Rattus norvegicus
Category: Metabolic

Description:
A triglyceride (TG, triacylglycerol, TAG, or triacylglyceride) is an ester derived from glycerol and three fatty acids. Triglycerides are the main constituents of body fat in humans and other animals, as well as vegetable fat. They are also present in the blood to enable the bidirectional transference of adipose fat and blood glucose from the liver, and are a major component of human skin oils (Wikipedia). De novo biosynthesis of triglycerides is also known as the phosphatidic acid pathway, and it is mainly associated with the liver and adipose tissue. All membrane-localized enzymes are coloured dark green in the image. First, dihydroxyacetone phosphate (or glycerone phosphate) from glycolysis is used by the cytosolic enzyme glycerol-3-phosphate dehydrogenase [NAD(+)] to synthesize sn-glycerol 3-phosphate. Second, the mitochondrial outer membrane enzyme glycerol-3-phosphate acyltransferase esterifies an acyl-group to the sn-1 position of sn-glycerol 3-phosphate to form 1-acyl-sn-glycerol 3-phosphate (lysophosphatidic acid or LPA). The next three steps are localized to the endoplasmic reticulum membrane. The enzyme 1-acyl-sn-glycerol-3-phosphate acyltransferase converts LPA into phosphatidic acid (1,2-diacyl-sn-glycerol 3-phosphate) by esterifying an acyl-group to the sn-2 position of the glycerol backbone. Next, magnesium-dependent phosphatidate phosphatase catalyzes the conversion of phosphatidic acid into diacylglycerol. Last, the enzyme diacylglycerol O-acyltransferase synthesizes triacylglycerol from diacylglycerol and a fatty acyl-CoA.

Proteins:
Glycerol-3-phosphate dehydrogenase [NAD(+)] (Gpd1l, D3ZAP9); Glycerol-3-phosphate acyltransferase 2, mitochondrial (Gpat2, D3ZI76); 1-acylglycerol-3-phosphate O-acyltransferase 1; Lipin 2; Diacylglycerol O-acyltransferase 1 (Dgat1, Q9ERM3)

Metabolites:
Coenzyme A; DG(18:4(6Z,9Z,12Z,15Z)/20:3(5Z,8Z,11Z)/0:0); Dihydroxyacetone phosphate; Erucoyl-CoA; Glycerol 3-phosphate; Hydrogen Ion; LPA(18:4(6Z,9Z,12Z,15Z)/0:0); Meadoyl-CoA; NAD; NADH; PA(18:4(6Z,9Z,12Z,15Z)/20:3(5Z,8Z,11Z)); Phosphate; Stearidonoyl-CoA; TG(18:4(6Z,9Z,12Z,15Z)/20:3(5Z,8Z,11Z)/22:1(13Z)); Water

Steps:
1. NADH + Dihydroxyacetone phosphate + Hydrogen Ion => NAD + Glycerol 3-phosphate; catalysed by Glycerol-3-phosphate dehydrogenase [NAD(+)], cytoplasmic (Gpd1l)
2. Glycerol 3-phosphate + Stearidonoyl-CoA => Coenzyme A + LPA(18:4(6Z,9Z,12Z,15Z)/0:0); catalysed by Glycerol-3-phosphate acyltransferase 2, mitochondrial (Gpat2)
3. Transport: LPA(18:4(6Z,9Z,12Z,15Z)/0:0) [Mitochondrial Outer Membrane] => LPA(18:4(6Z,9Z,12Z,15Z)/0:0) [Endoplasmic Reticulum Membrane]
4. LPA(18:4(6Z,9Z,12Z,15Z)/0:0) + Meadoyl-CoA => Coenzyme A + PA(18:4(6Z,9Z,12Z,15Z)/20:3(5Z,8Z,11Z)); catalysed by 1-acylglycerol-3-phosphate O-acyltransferase 1
5. Water + PA(18:4(6Z,9Z,12Z,15Z)/20:3(5Z,8Z,11Z)) => DG(18:4(6Z,9Z,12Z,15Z)/20:3(5Z,8Z,11Z)/0:0) + Phosphate; catalysed by Lipin 2
6. DG(18:4(6Z,9Z,12Z,15Z)/20:3(5Z,8Z,11Z)/0:0) + Erucoyl-CoA => Coenzyme A + TG(18:4(6Z,9Z,12Z,15Z)/20:3(5Z,8Z,11Z)/22:1(13Z)); catalysed by Diacylglycerol O-acyltransferase (Dgat1)

Linked pathways:
Glycolysis via Dihydroxyacetone phosphate